One subsystem of AGORA2 Campylobacter jejuni subsp jejuni LMG 23269, a genome-scale metabolic model of Campylobacter jejuni subsp jejuni LMG 23269, version 2.01: 3 reactions and 2 genes.

- alpha,beta-Dihydroxyethyl-ThDP + formaldehyde ⇌ glycerone + H+ + Thiamine diphosphate in the cytosol. alpha,beta-Dihydroxyethyl-TPP:formaldehyde glycolaldehydetransferase, encoded by WP_002859427.1.
- formaldehyde + D-xylulose 5-phosphate(2-) ⇌ glycerone + Glyceraldehyde 3-phosphate in the cytosol. D-Xylulose-5-phosphate:formaldehyde glycolaldehydetransferase, encoded by WP_002859427.1.
- 5,10-Methylenetetrahydromethanopterin + NADP+ ⇌ 5,10-Methenyl-5,6,7,8-tetrahydromethanopterin + NADPH in the cytosol. 5,10-Methylenetetrahydromethanopterin: NADP+ Oxidoreductase, encoded by WP_002876034.1.

Subsystem: Methane metabolism